Fatty acid elongation in Bacillus anthracis str. Sterne
Subsystem of KBase model GCF_000008165.1, a genome-scale metabolic model of Bacillus anthracis str. Sterne. It holds 17 reactions and 6 genes.
The model file names no subsystems; reactions are grouped by the subsystem or pathway that their identifiers have in BiGG, VMH, KEGG or MetaCyc, so a group may be only a fragment of its pathway.

1. (S)-3-Hydroxyhexadecanoyl-CoA:NAD+ oxidoreductase, EC 1.1.1.211, 1.1.1.35
   NAD + (S)-3-Hydroxyhexadecanoyl-CoA ⇌ NADH + H+ + 3-Oxopalmitoyl-CoA  (cytosol)
   Genes: BAS4877

2. myristoyl-CoA:acetylCoA C-myristoyltransferase, EC 2.3.1.155, 2.3.1.16
   Acetyl-CoA + Myristoyl-CoA ⇌ CoA + 3-Oxopalmitoyl-CoA  (cytosol)
   Genes: BAS5193 or (BAS3932 and BAS3418 and BAS4876)

3. Hexanoyl-CoA:acetyl-CoA C-acyltransferase, EC 2.3.1.16
   Acetyl-CoA + Hexanoyl-CoA ⇌ CoA + 3-Oxooctanoyl-CoA  (cytosol)
   Genes: BAS5193 or (BAS3932 and BAS3418 and BAS4876)

4. (S)-Hydroxyoctanoyl-CoA:NAD+ oxidoreductase, EC 1.1.1.211, 1.1.1.35
   NAD + (S)-Hydroxyoctanoyl-CoA ⇌ NADH + H+ + 3-Oxooctanoyl-CoA  (cytosol)
   Genes: BAS4877

5. (S)-Hydroxydecanoyl-CoA hydro-lyase, EC 4.2.1.17, 4.2.1.74
   (S)-Hydroxydecanoyl-CoA ⇌ H2O + (2E)-Decenoyl-CoA  (cytosol)
   Genes: BAS4420

6. (S)-3-Hydroxydodecanoyl-CoA hydro-lyase, EC 4.2.1.17, 4.2.1.74
   (S)-3-Hydroxydodecanoyl-CoA ⇌ H2O + (2E)-Dodecenoyl-CoA  (cytosol)
   Genes: BAS4420

7. (S)-3-Hydroxytetradecanoyl-CoA:NAD+ oxidoreductase, EC 1.1.1.211, 1.1.1.35
   NAD + (S)-3-Hydroxytetradecanoyl-CoA ⇌ NADH + H+ + 3-Oxotetradecanoyl-CoA  (cytosol)
   Genes: BAS4877

8. Lauroyl-CoA:acetyl-CoA C-acyltransferase, EC 2.3.1.16
   Acetyl-CoA + Lauroyl-CoA ⇌ CoA + 3-Oxotetradecanoyl-CoA  (cytosol)
   Genes: BAS5193 or (BAS3932 and BAS3418 and BAS4876)

9. (S)-3-Hydroxyhexadecanoyl-CoA hydro-lyase, EC 4.2.1.17, 4.2.1.74
   (S)-3-Hydroxyhexadecanoyl-CoA ⇌ H2O + (2E)-Hexadecenoyl-CoA  (cytosol)
   Genes: BAS4420

10. (S)-Hydroxydecanoyl-CoA:NAD+ oxidoreductase, EC 1.1.1.211, 1.1.1.35
   NAD + (S)-Hydroxydecanoyl-CoA ⇌ NADH + H+ + 3-Oxodecanoyl-CoA  (cytosol)
   Genes: BAS4877

11. Octanoyl-CoA:acetyl-CoA C-acyltransferase, EC 2.3.1.16
   Acetyl-CoA + Octanoyl-CoA ⇌ CoA + 3-Oxodecanoyl-CoA  (cytosol)
   Genes: BAS5193 or (BAS3932 and BAS3418 and BAS4876)

12. (S)-Hydroxyoctanoyl-CoA hydro-lyase, EC 4.2.1.17, 4.2.1.74
   (S)-Hydroxyoctanoyl-CoA ⇌ H2O + (2E)-Octenoyl-CoA  (cytosol)
   Genes: BAS4420

13. Decanoyl-CoA:acetyl-CoA C-acyltransferase, EC 2.3.1.16
   Acetyl-CoA + Decanoyl-CoA ⇌ CoA + 3-Oxododecanoyl-CoA  (cytosol)
   Genes: BAS5193 or (BAS3932 and BAS3418 and BAS4876)

14. (S)-3-Hydroxydodecanoyl-CoA:NAD+ oxidoreductase, EC 1.1.1.211, 1.1.1.35
   NAD + (S)-3-Hydroxydodecanoyl-CoA ⇌ NADH + H+ + 3-Oxododecanoyl-CoA  (cytosol)
   Genes: BAS4877

15. (S)-Hydroxyhexanoyl-CoA:NAD+ oxidoreductase, EC 1.1.1.211, 1.1.1.35
   NAD + (S)-Hydroxyhexanoyl-CoA ⇌ NADH + H+ + 3-Oxohexanoyl-CoA  (cytosol)
   Genes: BAS4877

16. butanoyl-CoA:acetyl-CoA C-butanoyltransferase, EC 2.3.1.16, 2.3.1.9
   Acetyl-CoA + Butyryl-CoA ⇌ CoA + 3-Oxohexanoyl-CoA  (cytosol)
   Genes: BAS5193 or (BAS3932 and BAS3418 and BAS4876) or (BAS3932 and BAS3418 and BAS4876)

17. (S)-3-Hydroxytetradecanoyl-CoA hydro-lyase, EC 4.2.1.17, 4.2.1.74
   (S)-3-Hydroxytetradecanoyl-CoA ⇌ H2O + (2E)-Tetradecenoyl-CoA  (cytosol)
   Genes: BAS4420